Pathway: Inositol phosphate metabolism - Paenibacillus sp. PK1-4R
KEGG pathway papk00562
Organism: Paenibacillus sp. PK1-4R
Genes are placed on KEGG's reference pathway by orthology. The organism may not use every step.
Only part of this genome's gene assignments is listed here.
Class: Metabolism > Carbohydrate metabolism

## Reactions
* 2-Deoxy-5-keto-D-gluconic acid => 2-Deoxy-5-keto-D-gluconic acid 6-phosphate. 2-Deoxy-5-keto-D-gluconic acid + ATP <=> 2-Deoxy-5-keto-D-gluconic acid 6-phosphate + ADP (R05661, EC 2.7.1.92). Catalysed by 5-dehydro-2-deoxygluconokinase: iolC (QNO02_01480).
* Glycerone phosphate => D-Glyceraldehyde 3-phosphate. D-Glyceraldehyde 3-phosphate <=> Glycerone phosphate (R01015, EC 5.3.1.1). Catalysed by triosephosphate isomerase (TIM): tpiA (QNO02_00920).
